A KEGG organism pathway
Organism: Klebsiella variicola At-22 (Prokaryotes > Bacteria > Enterobacteria > Klebsiella)
The steps and any description are KEGG's general ones. This genome's genes are matched to them by orthology.

[Reactions]
3-Oxo-OPC8-CoA => OPC6-CoA. OPC6-CoA + Acetyl-CoA <=> CoA + 3-Oxo-OPC8-CoA (R07891, EC 2.3.1.16). Catalysed by acetyl-CoA acyltransferase: Kvar_1325, Kvar_4893.
3-Oxo-OPC6-CoA => OPC4-CoA. OPC4-CoA + Acetyl-CoA <=> CoA + 3-Oxo-OPC6-CoA (R07895, EC 2.3.1.16). Catalysed by acetyl-CoA acyltransferase: Kvar_1325, Kvar_4893.
3-Oxo-OPC4-CoA => (+)-7-Isojasmonic acid CoA. (+)-7-Isojasmonic acid CoA + Acetyl-CoA <=> CoA + 3-Oxo-OPC4-CoA (R07899, EC 2.3.1.16). Catalysed by acetyl-CoA acyltransferase: Kvar_1325, Kvar_4893.
Phosphatidylcholine => (9Z,12Z,15Z)-Octadecatrienoic acid. Phosphatidylcholine + H2O <=> 1-Acyl-sn-glycero-3-phosphocholine + (9Z,12Z,15Z)-Octadecatrienoic acid (R07859, EC 3.1.1.4). Catalysed by phospholipase A1/A2: Kvar_4916.
Phosphatidylcholine => (9Z,12Z,15Z)-Octadecatrienoic acid. Phosphatidylcholine + H2O <=> 2-Acyl-sn-glycero-3-phosphocholine + (9Z,12Z,15Z)-Octadecatrienoic acid (R07860, EC 3.1.1.32). Catalysed by phospholipase A1/A2: Kvar_4916.

This pathway is alpha-Linolenic acid metabolism - Klebsiella variicola At-22.
KEGG pathway kva00592
Class: Metabolism > Lipid metabolism
